blankName (saracardoso/Metabolic_Models): Pool reactions
Organism: Homo sapiens
25 reactions and 19 genes.

1. MAR00010, EC 3.1.1.23
   1-acylglycerol-VLDL pool + H2O -> glycerol + fatty acid-VLDL pool  (cytosol)
   Genes: MGLL or ABHD12 or ABHD6
   KEGG R01351 Closed in the default model.

2. MAR00011
   0.5 fatty acid-chylomicron pool + 0.5 fatty acid-VLDL pool -> fatty acid-uptake pool  (extracellular) Closed in the default model.

3. MAR00012
   fatty acid-uptake pool -> 0.0001 (10Z)-heptadecenoic acid + 0.0001 (11Z,14Z)-eicosadienoic acid + 0.0001 (11Z,14Z,17Z)-eicosatrienoic acid + 0.0001 (13Z)-eicosenoic acid + 0.0001 (13Z)-octadecenoic acid + 0.0001 (13Z,16Z)-docosadienoic acid + 0.0001 (4Z,7Z,10Z,13Z,16Z)-DPA + 0.0001 (6Z,9Z)-octadecadienoic acid + 0.0001 (6Z,9Z,12Z,15Z,18Z)-TPA + 0.0001 (6Z,9Z,12Z,15Z,18Z,21Z)-THA + 0.0001 (7Z)-octadecenoic acid + 0.0001 (7Z)-tetradecenoic acid + 0.0001 (9E)-tetradecenoic acid + 0.0001 (9Z,12Z,15Z,18Z)-TTA + 0.0001 (9Z,12Z,15Z,18Z,21Z)-TPA + 0.0001 10,13,16,19-docosatetraenoic acid + 0.0001 10,13,16-docosatriynoic acid + 0.0001 12,15,18,21-tetracosatetraenoic acid + 0.0001 13,16,19-docosatrienoic acid + 0.0001 7-palmitoleic acid + 0.0001 8,11-eicosadienoic acid + 0.0001 9-eicosenoic acid + 0.0001 9-heptadecylenic acid + 0.0001 adrenic acid + 0.0082 arachidonate + 0.0001 behenic acid + 0.0001 cerotic acid + 0.0001 cis-cetoleic acid + 0.0001 cis-erucic acid + 0.0001 cis-gondoic acid + 0.0001 cis-vaccenic acid + 0.0041 DHA + 0.002 dihomo-gamma-linolenate + 0.0001 DPA + 0.0001 eicosanoate + 0.0001 elaidate + 0.001 EPA + 0.0001 gamma-linolenate + 0.0001 henicosanoic acid + 0.0001 lauric acid + 0.0001 lignocerate + 0.1535 linoleate + 0.0092 linolenate + 0.0001 margaric acid + 0.0001 mead acid + 0.0338 myristic acid + 0.0001 nervonic acid + 0.0001 nonadecylic acid + 0.3837 oleate + 0.0001 omega-3-arachidonic acid + 0.3015 palmitate + 0.0522 palmitolate + 0.0001 pentadecylic acid + 0.0001 physeteric acid + 0.046 stearate + 0.0001 stearidonic acid + 0.0001 tricosanoic acid + 0.0001 tridecylic acid + 0.0001 ximenic acid  (extracellular) Closed in the default model.

4. MAR00013, EC 3.1.1.34
   HDL -> 20 cholesterol + 160 cholesterol-ester pool + HDL remnant  (extracellular)
   Genes: LPL Closed in the default model.

5. MAR00014, EC 3.1.1.34
   LDL -> 680 cholesterol + 1515 cholesterol-ester pool + LDL remnant  (extracellular)
   Genes: LPL Closed in the default model.

6. MAR00477
   2 bile-PC pool + PC-LD pool + PE-LD pool -> phospholipids extracellular pool  (extracellular) Closed in the default model.

7. MAR01185
   4(R)-hydroxy-dodec-(6Z)-enoate + CoA -> (2E)-dodecenoyl-CoA + H+ + O2  (mitochondria)

8. MAR01227
   4(S)-hydroxy-dodec-(6Z)-enoate + CoA -> (2E)-dodecenoyl-CoA + H+ + O2  (mitochondria)

9. MAR05233
   HDL remnant -> 2 apoA1 + 30 H+ + 90 PC-LD pool + 25 PE-LD pool + 30 PS-LD pool + 75 SM pool  (lysosome) Closed in the default model.

10. MAR05234
   2 apoA1 + 20 cholesterol + 160 cholesterol-ester pool + 30 H+ + 90 PC-LD pool + 25 PE-LD pool + 30 PS-LD pool + 75 SM pool -> HDL  (endoplasmic reticulum) Closed in the default model.

11. MAR05238
   LDL remnant -> 25 2-lysolecithin pool + apoB100 + 110 CDP-diacylglycerol-LD-PI pool + 220 H+ + 425 PC-LD pool + 30 PE-LD pool + 160 SM pool  (lysosome)

12. MAR05239
   25 2-lysolecithin pool + apoB100 + 110 CDP-diacylglycerol-LD-PI pool + 680 cholesterol + 1515 cholesterol-ester pool + 220 H+ + 425 PC-LD pool + 30 PE-LD pool + 160 SM pool -> LDL  (endoplasmic reticulum) Closed in the default model.

13. MAR05243
   VLDL remnant -> 165 2-lysolecithin pool + apoB100 + 7 apoE + 500 cholesterol + 1645 cholesterol-ester pool + H+ + 2165 PC-LD pool + 185 PE-LD pool + PI pool + 755 SM pool  (lysosome)

14. cholesterol-ester pool formation and breakdown
   cholesterol-ester pool -> 0.0004 cholesterol-ester-10,13,16,19-docosa + 0.0004 cholesterol-ester-10,13,16-docosa + 0.0004 cholesterol-ester-10-hepta + 0.0004 cholesterol-ester-11,14,17-eico + 0.0004 cholesterol-ester-11,14-eicosa + 0.0004 cholesterol-ester-11-docose + 0.0004 cholesterol-ester-11-eico + 0.0004 cholesterol-ester-12,15,18,21-tetracosa + 0.0004 cholesterol-ester-13,16,19-doco + 0.0004 cholesterol-ester-13,16-docosa + 0.0004 cholesterol-ester-13-docose + 0.0004 cholesterol-ester-13-eicose + 0.0004 cholesterol-ester-13-octade + 0.0004 cholesterol-ester-15-tetra + 0.0278 cholesterol-ester-4,7,10,13,16,19-doco + 0.0038 cholesterol-ester-4,7,10,13,16-docosa + 0.0116 cholesterol-ester-5,8,11,14,17-eico + 0.0004 cholesterol-ester-5,8,11-eico + 0.0004 cholesterol-ester-5-tetra + 0.0004 cholesterol-ester-6,9,12,15,18,21-tetra + 0.0004 cholesterol-ester-6,9,12,15,18-tetraco + 0.0025 cholesterol-ester-6,9,12,15-octa + 0.0004 cholesterol-ester-6,9-octa + 0.0059 cholesterol-ester-7,10,13,16,19-docosa + 0.0014 cholesterol-ester-7,10,13,16-docosa + 0.0004 cholesterol-ester-7-hexa + 0.0004 cholesterol-ester-7-octade + 0.0004 cholesterol-ester-7-tetrade + 0.0115 cholesterol-ester-8,11,14,17-eico + 0.0004 cholesterol-ester-8,11-eico + 0.0004 cholesterol-ester-9,12,15,18,21-tetra + 0.0004 cholesterol-ester-9,12,15,18-tetraco + 0.0004 cholesterol-ester-9-eicose + 0.0004 cholesterol-ester-9-heptade + 0.0004 cholesterol-ester-9-octa + 0.0004 cholesterol-ester-9-tetrade + 0.1083 cholesterol-ester-arach + 0.025 cholesterol-ester-cis-vac + 0.0215 cholesterol-ester-dihomo-gamma + 0.0004 cholesterol-ester-docosa + 0.0004 cholesterol-ester-eico + 0.0029 cholesterol-ester-gamma-lin + 0.0004 cholesterol-ester-heneico + 0.0004 cholesterol-ester-hepta + 0.0004 cholesterol-ester-hexacosa + 0.0004 cholesterol-ester-hexecose + 0.0004 cholesterol-ester-laur + 0.1915 cholesterol-ester-lin + 0.0084 cholesterol-ester-linolen + 0.0133 cholesterol-ester-myrist + 0.0004 cholesterol-ester-nanode + 0.1545 cholesterol-ester-ol + 0.222 cholesterol-ester-palm + 0.0219 cholesterol-ester-palmn + 0.0004 cholesterol-ester-penta + 0.1498 cholesterol-ester-stea + 0.0004 cholesterol-ester-tetraco + 0.0004 cholesterol-ester-trico + 0.0004 cholesterol-ester-tridec  (lysosome) Closed in the default model.

15. MAR05244
   165 2-lysolecithin pool + apoB100 + 7 apoE + 500 cholesterol + 1645 cholesterol-ester pool + H+ + 2165 PC-LD pool + 185 PE-LD pool + PI pool + 755 SM pool + 10385 TAG-VLDL pool -> VLDL  (endoplasmic reticulum) Closed in the default model.

16. MAR05247
   chylomicron remnant -> 2-lysolecithin pool + apoB48 + apoE + 2 cholesterol + 3 cholesterol-ester pool + 2 H+ + PC-LD pool + PE-LD pool + PI pool + PS-LD pool + SM pool + 90 TAG-chylomicron pool  (lysosome)

17. MAR09022
   TAG-extraction -> 0.5 TAG-chylomicron pool + 0.5 TAG-VLDL pool  (extracellular)

18. 1-acylglycerol-3-phosphate pool formation and breakdown
   1-acylglycerol-3P pool <-> 0.0004 1-acylglycerol-3P-10,13,16,19-doco + 0.0004 1-acylglycerol-3P-10,13,16-docosa + 0.0004 1-acylglycerol-3P-10-heptade + 0.0004 1-acylglycerol-3P-11,14,17-eico + 0.0004 1-acylglycerol-3P-11,14-eicosa + 0.0004 1-acylglycerol-3P-11-docose + 0.0004 1-acylglycerol-3P-11-eico + 0.0004 1-acylglycerol-3P-12,15,18,21-tetra + 0.0004 1-acylglycerol-3P-13,16,19-doco + 0.0004 1-acylglycerol-3P-13,16-docosa + 0.0004 1-acylglycerol-3P-13-docose + 0.0004 1-acylglycerol-3P-13-eicose + 0.0004 1-acylglycerol-3P-13-octade + 0.0004 1-acylglycerol-3P-15-tetra + 0.0278 1-acylglycerol-3P-4,7,10,13,16,19-doco + 0.0038 1-acylglycerol-3P-4,7,10,13,16-docosa + 0.0116 1-acylglycerol-3P-5,8,11,14,17-eico + 0.0004 1-acylglycerol-3P-5,8,11-eico + 0.0004 1-acylglycerol-3P-5-tetrade + 0.0004 1-acylglycerol-3P-6,9,12,15,18,21-tetra + 0.0004 1-acylglycerol-3P-6,9,12,15,18-tetraco + 0.0025 1-acylglycerol-3P-6,9,12,15-octa + 0.0004 1-acylglycerol-3P-6,9-octa + 0.0059 1-acylglycerol-3P-7,10,13,16,19-docosa + 0.0014 1-acylglycerol-3P-7,10,13,16-docosa + 0.0004 1-acylglycerol-3P-7-hexade + 0.0004 1-acylglycerol-3P-7-octade + 0.0004 1-acylglycerol-3P-7-tetrade + 0.0115 1-acylglycerol-3P-8,11,14,17-eico + 0.0004 1-acylglycerol-3P-8,11-eico + 0.0004 1-acylglycerol-3P-9,12,15,18,21-tetra + 0.0004 1-acylglycerol-3P-9,12,15,18-tetraco + 0.0004 1-acylglycerol-3P-9-eicose + 0.0004 1-acylglycerol-3P-9-heptade + 0.0004 1-acylglycerol-3P-9-octade + 0.0004 1-acylglycerol-3P-9-tetrade + 0.1083 1-acylglycerol-3P-arach + 0.025 1-acylglycerol-3P-cis-vac + 0.0215 1-acylglycerol-3P-dihomo-gamma + 0.0004 1-acylglycerol-3P-docosa + 0.0004 1-acylglycerol-3P-eico + 0.0029 1-acylglycerol-3P-gamma-lin + 0.0004 1-acylglycerol-3P-heneico + 0.0004 1-acylglycerol-3P-heptade + 0.0004 1-acylglycerol-3P-hexacosa + 0.0004 1-acylglycerol-3P-hexecose + 0.0004 1-acylglycerol-3P-laur + 0.1915 1-acylglycerol-3P-lin + 0.0084 1-acylglycerol-3P-linolen + 0.0133 1-acylglycerol-3P-myrist + 0.0004 1-acylglycerol-3P-nanode + 0.1545 1-acylglycerol-3P-ol + 0.222 1-acylglycerol-3P-palm + 0.0219 1-acylglycerol-3P-palmn + 0.0004 1-acylglycerol-3P-pentade + 0.1498 1-acylglycerol-3P-stea + 0.0004 1-acylglycerol-3P-tetraco + 0.0004 1-acylglycerol-3P-trico + 0.0004 1-acylglycerol-3P-tridec  (cytosol)

19. MAR00561
   0.0001 1-acylglycerol-3P-10,13,16,19-doco + 0.0001 1-acylglycerol-3P-10,13,16-docosa + 0.0001 1-acylglycerol-3P-10-heptade + 0.0001 1-acylglycerol-3P-11,14,17-eico + 0.0001 1-acylglycerol-3P-11,14-eicosa + 0.0001 1-acylglycerol-3P-11-docose + 0.0001 1-acylglycerol-3P-11-eico + 0.0001 1-acylglycerol-3P-12,15,18,21-tetra + 0.0001 1-acylglycerol-3P-13,16,19-doco + 0.0001 1-acylglycerol-3P-13,16-docosa + 0.0001 1-acylglycerol-3P-13-docose + 0.0001 1-acylglycerol-3P-13-eicose + 0.0001 1-acylglycerol-3P-13-octade + 0.0001 1-acylglycerol-3P-15-tetra + 0.0081 1-acylglycerol-3P-4,7,10,13,16,19-doco + 0.0016 1-acylglycerol-3P-4,7,10,13,16-docosa + 0.0003 1-acylglycerol-3P-5,8,11,14,17-eico + 0.0001 1-acylglycerol-3P-5,8,11-eico + 0.0001 1-acylglycerol-3P-5-tetrade + 0.0001 1-acylglycerol-3P-6,9,12,15,18,21-tetra + 0.0001 1-acylglycerol-3P-6,9,12,15,18-tetraco + 0.0025 1-acylglycerol-3P-6,9,12,15-octa + 0.0001 1-acylglycerol-3P-6,9-octa + 0.0018 1-acylglycerol-3P-7,10,13,16,19-docosa + 0.0032 1-acylglycerol-3P-7,10,13,16-docosa + 0.0229 1-acylglycerol-3P-7-hexade + 0.0001 1-acylglycerol-3P-7-octade + 0.0001 1-acylglycerol-3P-7-tetrade + 0.0001 1-acylglycerol-3P-8,11,14,17-eico + 0.0001 1-acylglycerol-3P-8,11-eico + 0.0001 1-acylglycerol-3P-9,12,15,18,21-tetra + 0.0001 1-acylglycerol-3P-9,12,15,18-tetraco + 0.0001 1-acylglycerol-3P-9-eicose + 0.0001 1-acylglycerol-3P-9-heptade + 0.0001 1-acylglycerol-3P-9-octade + 0.0001 1-acylglycerol-3P-9-tetrade + 0.0521 1-acylglycerol-3P-arach + 0.0217 1-acylglycerol-3P-cis-vac + 0.0023 1-acylglycerol-3P-dihomo-gamma + 0.0001 1-acylglycerol-3P-docosa + 0.0001 1-acylglycerol-3P-eico + 0.003 1-acylglycerol-3P-gamma-lin + 0.0001 1-acylglycerol-3P-heneico + 0.0001 1-acylglycerol-3P-heptade + 0.0001 1-acylglycerol-3P-hexacosa + 0.0001 1-acylglycerol-3P-hexecose + 0.0001 1-acylglycerol-3P-laur + 0.281 1-acylglycerol-3P-lin + 0.0119 1-acylglycerol-3P-linolen + 0.0024 1-acylglycerol-3P-myrist + 0.0001 1-acylglycerol-3P-nanode + 0.4226 1-acylglycerol-3P-ol + 0.12 1-acylglycerol-3P-palm + 0.0001 1-acylglycerol-3P-palmn + 0.0001 1-acylglycerol-3P-pentade + 0.0384 1-acylglycerol-3P-stea + 0.0001 1-acylglycerol-3P-tetraco + 0.0001 1-acylglycerol-3P-trico + 0.0001 1-acylglycerol-3P-tridec -> 1-acylglycerol-3P-bile-PC pool  (cytosol)
   Evidence: PMID 3111757

20. acyl-CoA pool formation and breakdown
   acyl-CoA pool <-> 0.0004 (10Z)-heptadecenoyl-CoA + 0.0004 (11Z)-docosenoyl-CoA + 0.0004 (11Z)-eicosenoyl-CoA + 0.0004 (11Z,14Z)-eicosadienoyl-CoA + 0.0004 (11Z,14Z,17Z)-eicosatrienoyl-CoA + 0.0004 (13Z)-docosenoyl-CoA + 0.0004 (13Z)-eicosenoyl-CoA + 0.0004 (13Z)-octadecenoyl-CoA + 0.0004 (13Z,16Z)-docosadienoyl-CoA + 0.0004 (15Z)-tetracosenoyl-CoA + 0.0038 (4Z,7Z,10Z,13Z,16Z)-docosapentaenoyl-CoA + 0.0278 (4Z,7Z,10Z,13Z,16Z,19Z)-docosahexaenoyl-CoA + 0.0004 (5Z,8Z,11Z)-eicosatrienoyl-CoA + 0.0116 (5Z,8Z,11Z,14Z,17Z)-eicosapentaenoyl-CoA + 0.0004 (6Z,9Z)-octadecadienoyl-CoA + 0.0025 (6Z,9Z,12Z,15Z)-octadecatetraenoyl-CoA + 0.0004 (6Z,9Z,12Z,15Z,18Z)-tetracosapentaenoyl-CoA + 0.0004 (6Z,9Z,12Z,15Z,18Z,21Z)-tetracosahexaenoyl-CoA + 0.0004 (7Z)-octadecenoyl-CoA + 0.0004 (7Z)-tetradecenoyl-CoA + 0.0014 (7Z,10Z,13Z,16Z)-docosatetraenoyl-CoA + 0.0059 (7Z,10Z,13Z,16Z,19Z)-docosapentaenoyl-CoA + 0.0004 (8Z,11Z)-eicosadienoyl-CoA + 0.0115 (8Z,11Z,14Z,17Z)-eicosatetraenoyl-CoA + 0.0004 (9E)-octadecenoyl-CoA + 0.0004 (9E)-tetradecenoyl-CoA + 0.0004 (9Z,12Z,15Z,18Z)-tetracosatetraenoyl-CoA + 0.0004 (9Z,12Z,15Z,18Z,21Z)-tetracosapentaenoyl-CoA + 0.0004 10,13,16,19-docosatetraenoyl-CoA + 0.0004 10,13,16-docosatrienoyl-CoA + 0.0004 12,15,18,21-tetracosatetraenoyl-CoA + 0.0004 13,16,19-docosatrienoyl-CoA + 0.0004 5-tetradecenoyl-CoA + 0.0004 7-hexadecenoyl-CoA + 0.0004 9-eicosenoyl-CoA + 0.0004 9-heptadecenoyl-CoA + 0.1083 arachidonyl-CoA + 0.025 cis-vaccenoyl-CoA + 0.0215 dihomo-gamma-linolenoyl-CoA + 0.0004 docosanoyl-CoA + 0.0004 eicosanoyl-CoA + 0.0029 gamma-linolenoyl-CoA + 0.0004 heneicosanoyl-CoA + 0.0004 heptadecanoyl-CoA + 0.0004 hexacosanoyl-CoA + 0.0004 hexacosenoyl-CoA + 0.0004 lauroyl-CoA + 0.0084 linolenoyl-CoA + 0.1915 linoleoyl-CoA + 0.0133 myristoyl-CoA + 0.0004 nonadecanoyl-CoA + 0.1545 oleoyl-CoA + 0.0219 palmitoleoyl-CoA + 0.222 palmitoyl-CoA + 0.0004 pentadecanoyl-CoA + 0.1498 stearoyl-CoA + 0.0004 tetracosanoyl-CoA + 0.0004 tricosanoyl-CoA + 0.0004 tridecanoyl-CoA  (cytosol)

21. MAR00553
   0.0001 (10Z)-heptadecenoyl-CoA + 0.0001 (11Z)-docosenoyl-CoA + 0.0001 (11Z)-eicosenoyl-CoA + 0.0001 (11Z,14Z)-eicosadienoyl-CoA + 0.0001 (11Z,14Z,17Z)-eicosatrienoyl-CoA + 0.0001 (13Z)-docosenoyl-CoA + 0.0001 (13Z)-eicosenoyl-CoA + 0.0001 (13Z)-octadecenoyl-CoA + 0.0001 (13Z,16Z)-docosadienoyl-CoA + 0.0001 (15Z)-tetracosenoyl-CoA + 0.0016 (4Z,7Z,10Z,13Z,16Z)-docosapentaenoyl-CoA + 0.0081 (4Z,7Z,10Z,13Z,16Z,19Z)-docosahexaenoyl-CoA + 0.0001 (5Z,8Z,11Z)-eicosatrienoyl-CoA + 0.0003 (5Z,8Z,11Z,14Z,17Z)-eicosapentaenoyl-CoA + 0.0001 (6Z,9Z)-octadecadienoyl-CoA + 0.0025 (6Z,9Z,12Z,15Z)-octadecatetraenoyl-CoA + 0.0001 (6Z,9Z,12Z,15Z,18Z)-tetracosapentaenoyl-CoA + 0.0001 (6Z,9Z,12Z,15Z,18Z,21Z)-tetracosahexaenoyl-CoA + 0.0001 (7Z)-octadecenoyl-CoA + 0.0001 (7Z)-tetradecenoyl-CoA + 0.0032 (7Z,10Z,13Z,16Z)-docosatetraenoyl-CoA + 0.0018 (7Z,10Z,13Z,16Z,19Z)-docosapentaenoyl-CoA + 0.0001 (8Z,11Z)-eicosadienoyl-CoA + 0.0001 (8Z,11Z,14Z,17Z)-eicosatetraenoyl-CoA + 0.0001 (9E)-octadecenoyl-CoA + 0.0001 (9E)-tetradecenoyl-CoA + 0.0001 (9Z,12Z,15Z,18Z)-tetracosatetraenoyl-CoA + 0.0001 (9Z,12Z,15Z,18Z,21Z)-tetracosapentaenoyl-CoA + 0.0001 10,13,16,19-docosatetraenoyl-CoA + 0.0001 10,13,16-docosatrienoyl-CoA + 0.0001 12,15,18,21-tetracosatetraenoyl-CoA + 0.0001 13,16,19-docosatrienoyl-CoA + 0.0001 5-tetradecenoyl-CoA + 0.0229 7-hexadecenoyl-CoA + 0.0001 9-eicosenoyl-CoA + 0.0001 9-heptadecenoyl-CoA + 0.0521 arachidonyl-CoA + 0.0217 cis-vaccenoyl-CoA + 0.0023 dihomo-gamma-linolenoyl-CoA + 0.0001 docosanoyl-CoA + 0.0001 eicosanoyl-CoA + 0.003 gamma-linolenoyl-CoA + 0.0001 heneicosanoyl-CoA + 0.0001 heptadecanoyl-CoA + 0.0001 hexacosanoyl-CoA + 0.0001 hexacosenoyl-CoA + 0.0001 lauroyl-CoA + 0.0119 linolenoyl-CoA + 0.281 linoleoyl-CoA + 0.0024 myristoyl-CoA + 0.0001 nonadecanoyl-CoA + 0.4226 oleoyl-CoA + 0.0001 palmitoleoyl-CoA + 0.12 palmitoyl-CoA + 0.0001 pentadecanoyl-CoA + 0.0384 stearoyl-CoA + 0.0001 tetracosanoyl-CoA + 0.0001 tricosanoyl-CoA + 0.0001 tridecanoyl-CoA -> acyl-CoA-bile-PC pool  (cytosol)
   Evidence: PMID 3111757

22. cholesterol-ester pool formation and breakdown
   cholesterol-ester pool -> 0.0004 cholesterol-ester-10,13,16,19-docosa + 0.0004 cholesterol-ester-10,13,16-docosa + 0.0004 cholesterol-ester-10-hepta + 0.0004 cholesterol-ester-11,14,17-eico + 0.0004 cholesterol-ester-11,14-eicosa + 0.0004 cholesterol-ester-11-docose + 0.0004 cholesterol-ester-11-eico + 0.0004 cholesterol-ester-12,15,18,21-tetracosa + 0.0004 cholesterol-ester-13,16,19-doco + 0.0004 cholesterol-ester-13,16-docosa + 0.0004 cholesterol-ester-13-docose + 0.0004 cholesterol-ester-13-eicose + 0.0004 cholesterol-ester-13-octade + 0.0004 cholesterol-ester-15-tetra + 0.0278 cholesterol-ester-4,7,10,13,16,19-doco + 0.0038 cholesterol-ester-4,7,10,13,16-docosa + 0.0116 cholesterol-ester-5,8,11,14,17-eico + 0.0004 cholesterol-ester-5,8,11-eico + 0.0004 cholesterol-ester-5-tetra + 0.0004 cholesterol-ester-6,9,12,15,18,21-tetra + 0.0004 cholesterol-ester-6,9,12,15,18-tetraco + 0.0025 cholesterol-ester-6,9,12,15-octa + 0.0004 cholesterol-ester-6,9-octa + 0.0059 cholesterol-ester-7,10,13,16,19-docosa + 0.0014 cholesterol-ester-7,10,13,16-docosa + 0.0004 cholesterol-ester-7-hexa + 0.0004 cholesterol-ester-7-octade + 0.0004 cholesterol-ester-7-tetrade + 0.0115 cholesterol-ester-8,11,14,17-eico + 0.0004 cholesterol-ester-8,11-eico + 0.0004 cholesterol-ester-9,12,15,18,21-tetra + 0.0004 cholesterol-ester-9,12,15,18-tetraco + 0.0004 cholesterol-ester-9-eicose + 0.0004 cholesterol-ester-9-heptade + 0.0004 cholesterol-ester-9-octa + 0.0004 cholesterol-ester-9-tetrade + 0.1083 cholesterol-ester-arach + 0.025 cholesterol-ester-cis-vac + 0.0215 cholesterol-ester-dihomo-gamma + 0.0004 cholesterol-ester-docosa + 0.0004 cholesterol-ester-eico + 0.0029 cholesterol-ester-gamma-lin + 0.0004 cholesterol-ester-heneico + 0.0004 cholesterol-ester-hepta + 0.0004 cholesterol-ester-hexacosa + 0.0004 cholesterol-ester-hexecose + 0.0004 cholesterol-ester-laur + 0.1915 cholesterol-ester-lin + 0.0084 cholesterol-ester-linolen + 0.0133 cholesterol-ester-myrist + 0.0004 cholesterol-ester-nanode + 0.1545 cholesterol-ester-ol + 0.222 cholesterol-ester-palm + 0.0219 cholesterol-ester-palmn + 0.0004 cholesterol-ester-penta + 0.1498 cholesterol-ester-stea + 0.0004 cholesterol-ester-tetraco + 0.0004 cholesterol-ester-trico + 0.0004 cholesterol-ester-tridec  (endoplasmic reticulum) Closed in the default model.

23. MAR00031
   0.19 1,2-diacylglycerol-LD-TAG pool + 0.0014 1-acyl-PE pool + 0.0024 1-radyl-2-acyl-sn-glycero-3-phosphocholine + 0.0006 2-lysolecithin pool + 0.005 cholesterol + 0.34 cholesterol-ester pool + 0.0008 O-1-alk-1-enyl-2-acyl-sn-glycero-3-phosphoethanolamine + 0.0092 PC-LD pool + 0.0034 PE-LD pool + 0.0016 PI pool + 0.0002 PS-LD pool + 0.0004 SM pool + 0.44 TAG-LD pool + 0.005 fatty acid pool -> lipid droplet  (cytosol)
   Genes: PLIN3 or FITM1 or PLIN2 or PLIN1 or PLIN4 or BSCL2 or CIDEA or FITM2 Closed in the default model.

24. MAR00032
   lipid droplet -> 0.19 1,2-diacylglycerol-LD-TAG pool + 0.0014 1-acyl-PE pool + 0.0024 1-radyl-2-acyl-sn-glycero-3-phosphocholine + 0.0006 2-lysolecithin pool + 0.005 cholesterol + 0.34 cholesterol-ester pool + 0.0008 O-1-alk-1-enyl-2-acyl-sn-glycero-3-phosphoethanolamine + 0.0092 PC-LD pool + 0.0034 PE-LD pool + 0.0016 PI pool + 0.0002 PS-LD pool + 0.0004 SM pool + 0.44 TAG-LD pool + 0.005 fatty acid pool  (cytosol)
   Genes: PRKACA or PRKACB or PRKACG or FABP4 or PPP1CA or PPP1CC or PPP1CB Closed in the default model.

25. Fatty acid pool formation and breakdown
   fatty acid pool -> 0.0004 (10Z)-heptadecenoic acid + 0.0004 (11Z,14Z)-eicosadienoic acid + 0.0004 (11Z,14Z,17Z)-eicosatrienoic acid + 0.0004 (13Z)-eicosenoic acid + 0.0004 (13Z)-octadecenoic acid + 0.0004 (13Z,16Z)-docosadienoic acid + 0.0038 (4Z,7Z,10Z,13Z,16Z)-DPA + 0.0004 (6Z,9Z)-octadecadienoic acid + 0.0004 (6Z,9Z,12Z,15Z,18Z)-TPA + 0.0004 (6Z,9Z,12Z,15Z,18Z,21Z)-THA + 0.0004 (7Z)-octadecenoic acid + 0.0004 (7Z)-tetradecenoic acid + 0.0004 (9E)-tetradecenoic acid + 0.0004 (9Z,12Z,15Z,18Z)-TTA + 0.0004 (9Z,12Z,15Z,18Z,21Z)-TPA + 0.0004 10,13,16,19-docosatetraenoic acid + 0.0004 10,13,16-docosatriynoic acid + 0.0004 12,15,18,21-tetracosatetraenoic acid + 0.0004 13,16,19-docosatrienoic acid + 0.0004 7-palmitoleic acid + 0.0004 8,11-eicosadienoic acid + 0.0004 9-eicosenoic acid + 0.0004 9-heptadecylenic acid + 0.0014 adrenic acid + 0.1083 arachidonate + 0.0004 behenic acid + 0.0004 cerotic acid + 0.0004 cis-cetoleic acid + 0.0004 cis-erucic acid + 0.0004 cis-gondoic acid + 0.025 cis-vaccenic acid + 0.0278 DHA + 0.0215 dihomo-gamma-linolenate + 0.0059 DPA + 0.0004 eicosanoate + 0.0004 elaidate + 0.0116 EPA + 0.0029 gamma-linolenate + 0.0004 henicosanoic acid + 0.0004 lauric acid + 0.0004 lignocerate + 0.1915 linoleate + 0.0084 linolenate + 0.0004 margaric acid + 0.0004 mead acid + 0.0133 myristic acid + 0.0004 nervonic acid + 0.0004 nonadecylic acid + 0.1545 oleate + 0.0115 omega-3-arachidonic acid + 0.222 palmitate + 0.0219 palmitolate + 0.0004 pentadecylic acid + 0.0004 physeteric acid + 0.1498 stearate + 0.0025 stearidonic acid + 0.0004 tricosanoic acid + 0.0004 tridecylic acid + 0.0004 ximenic acid  (cytosol) Closed in the default model.

Genes: MGLL, ABHD12, ABHD6, LPL, PLIN3, FITM1, PLIN2, PLIN1, PLIN4, BSCL2, CIDEA, FITM2, PRKACA, PRKACB, PRKACG, FABP4, PPP1CA, PPP1CC, PPP1CB